KBase model GCF_000255295.1: D-Glutamine and D-glutamate metabolism
Organism: Corallococcus coralloides DSM 2259
3 reactions and 3 genes.
The model file names no subsystems; reactions are grouped by the subsystem or pathway that their identifiers have in BiGG, VMH, KEGG or MetaCyc, so a group may be only a fragment of its pathway.

reaction | equation | compartment | EC | gene rule | PMID
UDP-N-acetylmuramate:L-alanine ligase (ADP-forming) | ATP + L-Alanine + UDP-MurNAc -> ADP + Phosphate + H+ + UDP-N-acetylmuramoyl-L-alanine | cytosol | 6.3.2.8 | COCOR_RS30455 | -
UDP-N-acetylmuramoyl-L-alanine:D-glutamate ligase(ADP-forming) | ATP + D-Glutamate + UDP-N-acetylmuramoyl-L-alanine -> ADP + Phosphate + H+ + UDP-N-acetylmuramoyl-L-alanyl-D-glutamate | cytosol | 6.3.2.9 | COCOR_RS30470 | -
glutamate racemase | L-Glutamate <-> D-Glutamate | cytosol | 5.1.1.3 | COCOR_RS31200 | -